Reactions with no subsystem in Lactobacillus paracasei ATCC 334
Subsystem of EMBL GEMs Lactobacillus paracasei ATCC 334, a genome-scale metabolic model of Lactobacillus paracasei ATCC 334. It holds 12 reactions and 5 genes.

- L-Homocysteine + L-Serine => H2O + L Cystathionine in the cytosol. Cystathionine b synthase, no gene assigned.
- H2O + L Cystathionine => 2-Oxobutanoate + L-Cysteine + Ammonium in the cytosol. Cystathionine g lyase, encoded by YP_805886.1.
- 2 Reduced glutathione + S-Sulfo-L-cysteine <=> L-Cysteine + Oxidized glutathione + H+ + Sulfite in the cytosol. SCYSSL, no gene assigned.
- 0.000215957 10-Formyltetrahydrofolate + 0.497466 L-Alanine + 0.000215957 S-Adenosyl-L-methionine + 0.286451 L-Arginine + 0.233442 L-Asparagine + 0.233442 L-Aspartate + 52.4155 ATP + 0.00504062 Calcium + 0.00504062 Chloride + 0.000557809 CoA + 9.68419e-05 Co2+ + 0.129292 CTP + 0.000686609 Cu2+ + 0.0886878 L-Cysteine + 0.0253397 DATP + 0.0261638 DCTP + 0.0261638 DGTP + 0.0253397 DTTP + 0.000215957 FAD + 0.00650293 Fe2+ + 0.00756142 Fe3+ + 0.254849 L-Glutamine + 0.254849 L-Glutamate + 0.59329 Glycine + 0.208303 GTP + 47.0666 H2O + 0.0917461 L-Histidine + 0.281354 L-Isoleucine + 0.189029 Potassium + 0.436303 L-Leucine + 0.332324 L-Lysine + 0.148832 L-Methionine + 0.00840103 Magnesium + 0.000215957 5,10-Methylenetetrahydrofolate + 0.000669178 Mn2+ + 9.68419e-05 Menaquinol 8 + 0.00177318 NAD+ + 0.000432883 NADP+ + 0.179414 L-Phenylalanine + 0.214074 L-Proline + 0.000215957 Pyridoxal 5'-phosphate + 0.000215957 Riboflavin + 0.208977 L-Serine + 0.004201 Sulfate + 0.000215957 5,6,7,8-Tetrahydrofolate + 0.000215957 Thiamine diphosphate + 0.245675 L-Threonine + 0.0550478 L-Tryptophan + 0.133541 L-Tyrosine + 0.0968419 Undecaprenyl-diphospho-N-acetylmuramoyl-(N-acetylglucosamine)-L-ala-D-glu-meso-2,6-diaminopimeloyl-D-ala-D-ala + 0.139553 UTP + 0.409798 L-Valine + 0.000330231 Zinc => 52.2462 ADP + 52.2462 H+ + 52.242 Phosphate + 0.749462 Diphosphate in the cytosol. Biomass reaction, no gene assigned.
- 5-Formamido-1-(5-phospho-D-ribosyl)imidazole-4-carboxamide => H2O + IMP in the cytosol. IMP cyclohydrolase (EC 3.5.4.10), encoded by YP_806961.1.
- 3-Oxooctanoyl-CoA + CoA => Acetyl-CoA + Hexanoyl-CoA (n-C6:0CoA) in the cytosol. 3-ketoacyl-CoA thiolase (EC 2.3.1.9), no gene assigned.
- Acetoacetyl-CoA + Acetyl-CoA + H2O => CoA + H+ + Hydroxymethylglutaryl CoA in the cytosol. Hydroxymethylglutaryl CoA synthase (ir) (EC 2.3.3.10), encoded by YP_806998.1.
- 2 H+ + 2 NADPH + Hydroxymethylglutaryl CoA => CoA + 2 NADP+ + R Mevalonate in the cytosol. Hydroxymethylglutaryl CoA reductase (ir) (EC 1.1.1.34), encoded by YP_806999.1.
- 3-Oxodecanoyl-CoA + CoA => Acetyl-CoA + Octanoyl-CoA (n-C8:0CoA) in the cytosol. 3-ketoacyl-CoA thiolase (EC 2.3.1.9), no gene assigned.
- 3-Oxotetradecanoyl-CoA + CoA => Acetyl-CoA + Dodecanoyl-CoA (n-C12:0CoA) in the cytosol. 3-ketoacyl-CoA thiolase (EC 2.3.1.9), no gene assigned.
- 3-Oxohexadecanoyl-CoA + CoA => Acetyl-CoA + Tetradecanoyl-CoA (n-C14:0CoA) in the cytosol. 3-ketoacyl-CoA thiolase (EC 2.3.1.9), no gene assigned.
- Nicotinate D-ribonucleotide + Diphosphate <=> H+ + Nicotinate + 5-Phospho-alpha-D-ribose 1-diphosphate in the cytosol. Nicotinate phosphoribosyltransferase, encoded by YP_807018.1.